One subsystem of KBase model GCF_000831485.1, a genome-scale metabolic model of Streptococcus iniae: 12 reactions and 8 genes.
The model file names no subsystems; reactions are grouped by the subsystem or pathway that their identifiers have in BiGG, VMH, KEGG or MetaCyc, so a group may be only a fragment of its pathway.

1. acetyl-CoA:L-serine O-acetyltransferase, EC 2.3.1.30
   Acetyl-CoA + L-Serine -> CoA + O-Acetyl-L-serine  (cytosol)
   Genes: epsC

2. O3-acetyl-L-serine:hydrogen-sulfide 2-amino-2-carboxyethyltransferase, EC 2.5.1.47, 2.5.1.65
   H2S + O-Acetyl-L-serine -> Acetate + L-Cysteine  (cytosol)
   Genes: cysK

3. L-Cysteine hydrogen-sulfide-lyase (deaminating; pyruvate-forming), EC 4.1.99.1, 4.4.1.1, 4.4.1.28
   H2O + L-Cysteine -> NH3 + Pyruvate + H+ + H2S  (cytosol)
   Genes: SI82_RS03855 and SI82_RS09585

4. O-acetyl-L-homoserine:hydrogen sulfide S-(3-amino-3-carboxypropyl)transferase, EC 2.5.1.49, 4.2.99.10
   H2S + O-Acetyl-L-homoserine -> Acetate + Homocysteine  (cytosol)

5. 5-Methyltetrahydrofolate:L-homocysteine S-methyltransferase, EC 2.1.1.13
   Homocysteine + 5-Methyltetrahydrofolate -> L-Methionine + Tetrahydrofolate  (cytosol)

6. ATP:L-methionine S-adenosyltransferase, EC 2.5.1.6
   H2O + ATP + L-Methionine -> Phosphate + PPi + S-Adenosyl-L-methionine + H+  (cytosol)
   Genes: metK

7. L-methionine:oxidized-thioredoxin S-oxidoreductase, EC 1.8.4.13, 1.8.4.14
   H2O + L-Methionine + trdox <-> L-Methionine S-oxide + trdrd  (cytosol)
   Genes: msrA

8. 2-keto-4-methylthiobutyrate transamination, EC 2.6.1.5, 2.6.1.57
   L-Glutamate + 4-methylthio 2-oxobutyrate <-> 2-Oxoglutarate + L-Methionine  (cytosol)
   Genes: SI82_RS03315

9. Methylthioadenosine methylthioribohydrolase, EC 3.2.2.16, 3.2.2.9
   H2O + 5-Methylthioadenosine <-> Adenine + 5-Methylthio-D-ribose  (cytosol)
   Genes: SI82_RS07095

10. S-Adenosyl-L-homocysteine homocysteinylribohydrolase, EC 3.2.2.9
   H2O + S-Adenosyl-homocysteine <-> Adenine + S-Ribosylhomocysteine  (cytosol)
   Genes: SI82_RS07095

11. S-Adenosyl-L-homocysteine hydrolase, EC 3.3.1.1
   H2O + S-Adenosyl-homocysteine -> Homocysteine + Adenosine  (cytosol)

12. Acetyl-CoA:L-homoserine O-acetyltransferase, EC 2.3.1.31
   Acetyl-CoA + L-Homoserine -> CoA + O-Acetyl-L-homoserine  (cytosol)

Subsystem: Cysteine and methionine metabolism